Transport, Outer Membrane in an organism or community that the file does not name
Subsystem of L_paracasei (cdanielmachado/carveme_paper), a genome-scale metabolic model of an organism or community that the file does not name. It holds 3 reactions and 1 gene.
The model file names no subsystems; reactions are grouped by the subsystem or pathway that their identifiers have in BiGG, VMH, KEGG or MetaCyc, so a group may be only a fragment of its pathway.

1. Fe-enterobactin transport via ton system (extracellular)
   Fe-enterobactin [extracellular space] + H+ [periplasm] -> H+ [cytosol] + Fe-enterobactin [periplasm]

2. 4-hydroxyphenylacetate transport via diffusion (extracellular to periplasm)
   4-Hydroxyphenylacetate [extracellular space] <-> 4-Hydroxyphenylacetate [periplasm]
   Genes: ATCCSD5275_02092

3. Uridine transport via diffusion (extracellular to periplasm)
   Uridine [extracellular space] <-> Uridine [periplasm]